One subsystem of 37326.9 (emmamglass/ProbioticsAndWomensHealth), a genome-scale metabolic model of Nocardia brasiliensis: 6 reactions and 12 genes.
The model file names no subsystems; reactions are grouped by the subsystem or pathway that their identifiers have in BiGG, VMH, KEGG or MetaCyc, so a group may be only a fragment of its pathway.
Gene identifiers with a prefix, such as nbr:O3I_024075, appear to be sequence matches in KEGG and can belong to other species.

1. rxn07686, EC 1.3.3.6
   OPC4-CoA + FAD ⇌ trans-2-Enoyl-OPC4-CoA + FADH2  (cytosol)
   Genes: nbr:O3I_024075 or cdo:CDOO_09020 or nbr:O3I_017835 or nbr:O3I_022680 or noz:DMB37_04660

2. rxn07678, EC 1.3.3.6
   OPC8-CoA + FAD ⇌ trans-2-Enoyl-OPC8-CoA + FADH2  (cytosol)
   Genes: nbr:O3I_024075 or cdo:CDOO_09020 or nbr:O3I_017835 or nbr:O3I_022680 or noz:DMB37_04660

3. rxn07682, EC 1.3.3.6
   OPC6-CoA + FAD ⇌ trans-2-Enoyl-OPC6-CoA + FADH2  (cytosol)
   Genes: nbr:O3I_024075 or cdo:CDOO_09020 or nbr:O3I_017835 or nbr:O3I_022680 or noz:DMB37_04660

4. rxn07689, EC 2.3.1.16
   (+)-7-Isojasmonic acid CoA + Acetyl-CoA ⇌ 3-Oxo-OPC4-CoA + CoA  (cytosol)
   Genes: nbr:O3I_035060 or nbr:O3I_032645 or nbr:O3I_005245 or nfa:NFA_35170 or nbr:O3I_003405 or nbr:O3I_041725 or nbr:O3I_041190

5. rxn07681, EC 2.3.1.16
   OPC6-CoA + Acetyl-CoA ⇌ 3-Oxo-OPC8-CoA + CoA  (cytosol)
   Genes: nbr:O3I_035060 or nbr:O3I_032645 or nbr:O3I_005245 or nfa:NFA_35170 or nbr:O3I_003405 or nbr:O3I_041725 or nbr:O3I_041190

6. rxn07685, EC 2.3.1.16
   OPC4-CoA + Acetyl-CoA ⇌ 3-Oxo-OPC6-CoA + CoA  (cytosol)
   Genes: nbr:O3I_035060 or nbr:O3I_032645 or nbr:O3I_005245 or nfa:NFA_35170 or nbr:O3I_003405 or nbr:O3I_041725 or nbr:O3I_041190

Genes: nbr:O3I_024075, cdo:CDOO_09020, nbr:O3I_017835, nbr:O3I_022680, noz:DMB37_04660, nbr:O3I_035060, nbr:O3I_032645, nbr:O3I_005245, nfa:NFA_35170, nbr:O3I_003405, nbr:O3I_041725, nbr:O3I_041190

Subsystem: alpha-Linolenic acid metabolism